# Cardiolipin Biosynthesis CL(18:0/22:6(4Z,7Z,10Z,13Z,16Z,19Z)/22:5(7Z,10Z,13Z,16Z,19Z)/18:0) (SMP0028402, PW029279)

Organism: Homo sapiens
Category: Metabolic

## Description
Cardiolipin (CL) is an important component of the inner mitochondrial membrane where it constitutes about 20% of the total lipid composition. It is essential for the optimal function of numerous enzymes that are involved in mitochondrial energy metabolism. (Wikipedia) Cardiolipin biosynthesis occurs mainly in the mitochondria, but there also exists an alternative synthesis route for CDP-diacylglycerol that takes place in the endoplasmic reticulum. This second route may supplement this pathway. All membrane-localized enzymes are coloured dark green in the image. First, dihydroxyacetone phosphate (or glycerone phosphate) from glycolysis is used by the cytosolic enzyme glycerol-3-phosphate dehydrogenase [NAD(+)] to synthesize sn-glycerol 3-phosphate. Second, the mitochondrial outer membrane enzyme glycerol-3-phosphate acyltransferase esterifies an acyl-group to the sn-1 position of sn-glycerol 3-phosphate to form 1-acyl-sn-glycerol 3-phosphate (lysophosphatidic acid or LPA). Third, the enzyme 1-acyl-sn-glycerol-3-phosphate acyltransferase converts LPA into phosphatidic acid (PA or 1,2-diacyl-sn-glycerol 3-phosphate) by esterifying an acyl-group to the sn-2 position of the glycerol backbone. PA is then transferred to the inner mitochondrial membrane to continue cardiolipin synthesis. Fourth, magnesium-dependent phosphatidate cytidylyltransferase catalyzes the conversion of PA into CDP-diacylglycerol. Fifth, CDP-diacylglycerol--glycerol-3-phosphate 3-phosphatidyltransferase synthesizes phosphatidylglycerophosphate (PGP). Sixth, phosphatidylglycerophosphatase and protein-tyrosine phosphatase dephosphorylates PGP to form phosphatidylglycerol (PG). Last, cardiolipin synthase catalyzes the synthesis of cardiolipin by transferring a phosphatidyl group from a second CDP-diacylglycerol to PG. It requires a divalent metal cation cofactor.

## Steps
1. NADH + Dihydroxyacetone phosphate + Hydrogen Ion => NAD + Glycerol 3-phosphate; catalysed by Glycerol-3-phosphate dehydrogenase [NAD(+)], cytoplasmic (GPD1)
2. Stearoyl-CoA + Glycerol 3-phosphate => Coenzyme A + LPA(18:0/0:0); catalysed by Glycerol-3-phosphate acyltransferase 1, mitochondrial (GPAM)
3. Docosahexaenoyl-CoA + LPA(18:0/0:0) => Coenzyme A + PA(18:0/22:6(4Z,7Z,10Z,13Z,16Z,19Z)); catalysed by 1-acyl-sn-glycerol-3-phosphate acyltransferase epsilon (AGPAT5)
4. Cytidine triphosphate + PA(18:0/22:6(4Z,7Z,10Z,13Z,16Z,19Z)) => CDP-DG(18:0/22:6(4Z,7Z,10Z,13Z,16Z,19Z)) + Pyrophosphate; catalysed by Phosphatidate cytidylyltransferase 2 (CDS2); EC 2.7.7.41
5. CDP-DG(18:0/22:6(4Z,7Z,10Z,13Z,16Z,19Z)) + Glycerol 3-phosphate => Cytidine monophosphate + PGP(18:0/22:6(4Z,7Z,10Z,13Z,16Z,19Z)); catalysed by CDP-diacylglycerol--glycerol-3-phosphate 3-phosphatidyltransferase, mitochondrial (PGS1); EC 2.7.8.5
6. Water + PGP(18:0/22:6(4Z,7Z,10Z,13Z,16Z,19Z)) => PG(18:0/22:6(4Z,7Z,10Z,13Z,16Z,19Z)) + Phosphate; catalysed by Phosphatidylglycerophosphatase and protein-tyrosine phosphatase 1 (PTPMT1)
7. CDP-DG(22:5(7Z,10Z,13Z,16Z,19Z)/18:0) + PG(18:0/22:6(4Z,7Z,10Z,13Z,16Z,19Z)) => Cytidine monophosphate + CL(18:0/22:6(4Z,7Z,10Z,13Z,16Z,19Z)/22:5(7Z,10Z,13Z,16Z,19Z)/18:0); catalysed by Cardiolipin synthase (CRLS1)

## Linked pathways
Glycolysis via Dihydroxyacetone phosphate

## Proteins
Phosphatidate cytidylyltransferase 2 (CDS2, O95674); Cardiolipin synthase (CRLS1, Q9UJA2); CDP-diacylglycerol--glycerol-3-phosphate 3-phosphatidyltransferase, mitochondrial (PGS1, Q32NB8); Glycerol-3-phosphate acyltransferase 1, mitochondrial (GPAM, Q9HCL2); Glycerol-3-phosphate dehydrogenase [NAD(+)], cytoplasmic (GPD1, P21695); Phosphatidylglycerophosphatase and protein-tyrosine phosphatase 1 (PTPMT1, Q8WUK0); 1-acyl-sn-glycerol-3-phosphate acyltransferase epsilon (AGPAT5, Q9NUQ2)

## Metabolites
CDP-DG(18:0/22:6(4Z,7Z,10Z,13Z,16Z,19Z)); CDP-DG(22:5(7Z,10Z,13Z,16Z,19Z)/18:0); CL(18:0/22:6(4Z,7Z,10Z,13Z,16Z,19Z)/22:5(7Z,10Z,13Z,16Z,19Z)/18:0); Coenzyme A; Cytidine monophosphate; Cytidine triphosphate; Dihydroxyacetone phosphate; Docosahexaenoyl-CoA; Glycerol 3-phosphate; Hydrogen Ion; LPA(18:0/0:0); NAD; NADH; PA(18:0/22:6(4Z,7Z,10Z,13Z,16Z,19Z)); PG(18:0/22:6(4Z,7Z,10Z,13Z,16Z,19Z)); PGP(18:0/22:6(4Z,7Z,10Z,13Z,16Z,19Z)); Phosphate; Pyrophosphate; Stearoyl-CoA; Water

## References
PMID 16678169, PMID 21173190, PMID 22409430, PMID 18238778, PMID 16460752, PMID 24549054, PMID 7772607, PMID 14702039, PMID 17974005